One subsystem of AGORA2 Streptococcus agalactiae GB00654, a genome-scale metabolic model of Streptococcus agalactiae GB00654, version 2.01: 17 reactions and 19 genes.

- 3,4-Dihydroxypyridine + O-Acetyl-L-serine <-> 3-(3,4-Dihydroxypyridin-1-yl)-L-alanine + Acetate + 2 proton in the cytosol. O3-Acetyl-L-serine acetate-lyase (adding 3,4-dihydroxypyridin-1-yl), encoded by SAG0337_RS115930 or WP_000262516.1.
- L-aspartate + ATP -> 4-Phospho-L-aspartate + ADP in the cytosol. aspartate kinase, irreversible, encoded by 1154928.3.1133.peg.
- L-Aspartate 4-semialdehyde + Nicotinamide adenine dinucleotide phosphate + hydrogenphosphate <-> 4-Phospho-L-aspartate + proton + Nicotinamide adenine dinucleotide phosphate - reduced in the cytosol. aspartate-semialdehyde dehydrogenase (EC 1.2.1.11), encoded by 1154928.3.917_2.peg.
- Choline + Nicotinamide adenine dinucleotide -> betaine aldehyde + proton + Nicotinamide adenine dinucleotide - reduced in the cytosol. choline dehydrogenase (EC 1.1.1.-, 1.1.1.1), encoded by SAG0337_RS118550 or SAG0337_RS118555 or QOR44_RS07990.
- S-Aminomethyldihydrolipoylprotein + 5,6,7,8-Tetrahydrofolate -> Dihydrolipolprotein + 5,10-Methylenetetrahydrofolate + Ammonium in the cytosol. glycine cleavage complex (EC 2.1.2.10), encoded by SAG0337_RS118685 or WP_000685108.1.
- L-serine + 5,6,7,8-Tetrahydrofolate <-> Glycine + Water + 5,10-Methylenetetrahydrofolate in the cytosol. Glycine Hydroxymethyltransferase, Reversible (EC 2.1.2.1), encoded by 1154928.3.936.peg.
- L-threonine <-> Acetaldehyde + Glycine in the cytosol. Threonine Aldolase (EC 4.1.2.5), encoded by 1154928.3.608.peg.
- proton + 3-hydroxypyruvate + Nicotinamide adenine dinucleotide - reduced <-> D-glycerate + Nicotinamide adenine dinucleotide in the cytosol. glycerate dehydrogenase (EC 1.1.1.29), encoded by SAG0337_RS114425 or SAG0337_RS114425 or SAG0337_RS114425.
- proton + 3-hydroxypyruvate + Nicotinamide adenine dinucleotide phosphate - reduced <-> D-glycerate + Nicotinamide adenine dinucleotide phosphate in the cytosol. Glycerate dehydrogenase (NADP) (EC 1.1.1.79, 1.1.1.81), encoded by SAG0337_RS114425 or SAG0337_RS114425.
- L-homoserine + Nicotinamide adenine dinucleotide <-> L-Aspartate 4-semialdehyde + proton + Nicotinamide adenine dinucleotide - reduced in the cytosol. homoserine dehydrogenase (NADH) (EC 1.1.1.3), encoded by 1154928.3.982.peg.
- L-homoserine + Nicotinamide adenine dinucleotide phosphate <-> L-Aspartate 4-semialdehyde + proton + Nicotinamide adenine dinucleotide phosphate - reduced in the cytosol. homoserine dehydrogenase (NADPH) (EC 1.1.1.3), encoded by 1154928.3.982.peg.
- ATP + L-homoserine -> ADP + proton + O-phosphonato-L-homoserine(2-) in the cytosol. homoserine kinase (EC 2.7.1.39), encoded by 1154928.3.981_6.peg.
- Water + O-phosphonato-L-homoserine(2-) -> hydrogenphosphate + L-threonine in the cytosol. Threonine Synthase (EC 4.2.3.1), encoded by 1154928.3.471.peg.
- L-threonine -> 2-Oxobutanoate + Ammonium in the cytosol. L-Threonine Deaminase (EC 4.3.1.19), no gene assigned.
- 3-Phospho-D-glycerate + Nicotinamide adenine dinucleotide <-> 3-phosphonatooxypyruvate(3-) + proton + Nicotinamide adenine dinucleotide - reduced in the cytosol. 3-Phospho-D-glycerateNAD+ 2-oxidoreductase (EC 1.1.1.95), encoded by 1154928.3.509.peg or 1154928.3.510.peg.
- 3-phosphonatooxypyruvate(3-) + L-glutamate -> 2-Oxoglutarate + O-Phospho-L-serine in the cytosol. Phosphoserine Transaminase (EC 2.6.1.52), encoded by 1154928.3.507_2.peg.
- Water + O-Phospho-L-serine -> hydrogenphosphate + L-serine in the cytosol. Phosphoserine Phosphatase (L-Serine) (EC 3.1.3.3), encoded by 1154928.3.1478_4.peg.

Subsystem: Glycine, serine, alanine, and threonine metabolism